Citrate cycle (TCA cycle) - Lacinutrix sp. 5H-3-7-4
KEGG pathway lan00020
Organism: Lacinutrix sp. 5H-3-7-4 (Prokaryotes > Bacteria > Bacteroidota > Lacinutrix)
The steps and any description are KEGG's general ones. This genome's genes are matched to them by orthology.
Only part of this genome's gene assignments is listed here.
Class: Metabolism > Carbohydrate metabolism

Citrate cycle, second carbon oxidation, 2-oxoglutarate => oxaloacetate (module M00011, complete in this genome)
1. 2-Oxoglutarate + Enzyme N6-(lipoyl)lysine => [Dihydrolipoyllysine-residue succinyltransferase] S-succinyldihydrolipoyllysine. 2-Oxoglutarate + Thiamin diphosphate <=> 3-Carboxy-1-hydroxypropyl-ThPP + CO2 (R00621, EC 1.2.4.2). Catalysed by 2-oxoglutarate dehydrogenase E1 component: Lacal_0723. Then: 3-Carboxy-1-hydroxypropyl-ThPP + Enzyme N6-(lipoyl)lysine <=> [Dihydrolipoyllysine-residue succinyltransferase] S-succinyldihydrolipoyllysine + Thiamin diphosphate (R03316, EC 1.2.4.2). Catalysed by 2-oxoglutarate dehydrogenase E1 component: Lacal_0723. Alternatively: 2-Oxoglutarate + Enzyme N6-(lipoyl)lysine <=> [Dihydrolipoyllysine-residue succinyltransferase] S-succinyldihydrolipoyllysine + CO2 (R01700, EC 1.2.4.2). Catalysed by 2-oxoglutarate dehydrogenase E1 component: Lacal_0723.
2. [Dihydrolipoyllysine-residue succinyltransferase] S-succinyldihydrolipoyllysine <=> Succinyl-CoA + Enzyme N6-(dihydrolipoyl)lysine. Succinyl-CoA + Enzyme N6-(dihydrolipoyl)lysine <=> CoA + [Dihydrolipoyllysine-residue succinyltransferase] S-succinyldihydrolipoyllysine (R02570, EC 2.3.1.61). Catalysed by 2-oxoglutarate dehydrogenase E2 component (dihydrolipoamide succinyltransferase): Lacal_0179, Lacal_0721, Lacal_1628.
3. Enzyme N6-(dihydrolipoyl)lysine <=> Enzyme N6-(lipoyl)lysine. Enzyme N6-(dihydrolipoyl)lysine + NAD+ <=> Enzyme N6-(lipoyl)lysine + NADH + H+ (R07618, EC 1.8.1.4). Catalysed by dihydrolipoyl dehydrogenase: Lacal_2231, Lacal_2688.
4. Succinyl-CoA <=> Succinate. ATP + Succinate + CoA <=> ADP + Orthophosphate + Succinyl-CoA (R00405, EC 6.2.1.5). Catalysed by succinyl-CoA synthetase alpha subunit: Lacal_2424; succinyl-CoA synthetase beta subunit: Lacal_0242.
5. Succinate <=> Fumarate. Quinone + Succinate <=> Hydroquinone + Fumarate (R02164, EC 1.3.5.1). Catalysed by succinate dehydrogenase flavoprotein subunit: Lacal_1200; succinate dehydrogenase iron-sulfur subunit: Lacal_1201.
6. Fumarate <=> (S)-Malate. (S)-Malate <=> Fumarate + H2O (R01082, EC 4.2.1.2). Catalysed by fumarate hydratase, class II: Lacal_2348.
7. (S)-Malate => Oxaloacetate. (S)-Malate + NAD+ <=> Oxaloacetate + NADH + H+ (R00342, EC 1.1.1.37). Catalysed by malate dehydrogenase: Lacal_0359. Alternatively: (S)-Malate + Quinone <=> Oxaloacetate + Hydroquinone (R00361, EC 1.1.5.4). Catalysed by malate dehydrogenase (quinone): Lacal_2939.

Citrate cycle, first carbon oxidation, oxaloacetate => 2-oxoglutarate (module M00010, complete in this genome)
1. Oxaloacetate + Acetyl-CoA <=> Citrate. Citrate + CoA <=> Acetyl-CoA + H2O + Oxaloacetate (R00351, EC 2.3.3.1). Catalysed by citrate synthase: Lacal_0381.
2. Citrate <=> Isocitrate. Citrate <=> cis-Aconitate + H2O (R01325, EC 4.2.1.3). Catalysed by aconitate hydratase: Lacal_0063; aconitate hydratase 2 / 2-methylisocitrate dehydratase: Lacal_0064. Then: Isocitrate <=> cis-Aconitate + H2O (R01900, EC 4.2.1.3). Catalysed by aconitate hydratase: Lacal_0063; aconitate hydratase 2 / 2-methylisocitrate dehydratase: Lacal_0064. Alternatively: Citrate <=> Isocitrate (R01324, EC 4.2.1.3). Catalysed by aconitate hydratase: Lacal_0063; aconitate hydratase 2 / 2-methylisocitrate dehydratase: Lacal_0064.
3. Isocitrate => 2-Oxoglutarate. Isocitrate + NADP+ <=> Oxalosuccinate + NADPH + H+ (R01899, EC 1.1.1.42). Catalysed by isocitrate dehydrogenase: Lacal_0021. Then: Oxalosuccinate <=> 2-Oxoglutarate + CO2 (R00268, EC 1.1.1.42). Catalysed by isocitrate dehydrogenase: Lacal_0021. Alternatively: Isocitrate + NADP+ <=> 2-Oxoglutarate + CO2 + NADPH + H+ (R00267, EC 1.1.1.42). Catalysed by isocitrate dehydrogenase: Lacal_0021.

Pyruvate oxidation, pyruvate => acetyl-CoA (module M00307, complete in this genome)
1. Pyruvate + Thiamin diphosphate => 2-(alpha-Hydroxyethyl)thiamine diphosphate. Pyruvate + Thiamin diphosphate <=> 2-(alpha-Hydroxyethyl)thiamine diphosphate + CO2 (R00014, EC 1.2.4.1). Catalysed by pyruvate dehydrogenase E1 component subunit alpha: Lacal_1686; pyruvate dehydrogenase E1 component subunit beta: Lacal_1477.
2. 2-(alpha-Hydroxyethyl)thiamine diphosphate + Enzyme N6-(lipoyl)lysine <=> [Dihydrolipoyllysine-residue acetyltransferase] S-acetyldihydrolipoyllysine + Thiamin diphosphate (R03270, EC 1.2.4.1). Catalysed by pyruvate dehydrogenase E1 component subunit alpha: Lacal_1686; pyruvate dehydrogenase E1 component subunit beta: Lacal_1477.
3. [Dihydrolipoyllysine-residue acetyltransferase] S-acetyldihydrolipoyllysine <=> Acetyl-CoA + Enzyme N6-(dihydrolipoyl)lysine. Acetyl-CoA + Enzyme N6-(dihydrolipoyl)lysine <=> CoA + [Dihydrolipoyllysine-residue acetyltransferase] S-acetyldihydrolipoyllysine (R02569, EC 2.3.1.12). Catalysed by pyruvate dehydrogenase E2 component (dihydrolipoyllysine-residue acetyltransferase): Lacal_1687.
Alternative to steps 1-3: Pyruvate => Acetyl-CoA. Pyruvate + CoA + NAD+ <=> Acetyl-CoA + CO2 + NADH + H+ (R00209, EC 1.2.1.104). Catalysed by pyruvate dehydrogenase E1 component subunit alpha: Lacal_1686; pyruvate dehydrogenase E1 component subunit beta: Lacal_1477; dihydrolipoyl dehydrogenase: Lacal_2231, Lacal_2688; pyruvate dehydrogenase E2 component (dihydrolipoyllysine-residue acetyltransferase): Lacal_1687.
4. Enzyme N6-(dihydrolipoyl)lysine <=> Enzyme N6-(lipoyl)lysine. Reaction R07618 (Lacal_2231, Lacal_2688), as in step 3 of module M00011.

Further reactions
Oxaloacetate => Phosphoenolpyruvate. ATP + Oxaloacetate <=> ADP + Phosphoenolpyruvate + CO2 (R00341, EC 4.1.1.49). Catalysed by phosphoenolpyruvate carboxykinase (ATP): Lacal_1277.
Pyruvate => Oxaloacetate. ATP + Pyruvate + HCO3- <=> ADP + Orthophosphate + Oxaloacetate (R00344, EC 6.4.1.1). Catalysed by pyruvate carboxylase: Lacal_0189.

Modules complete in this genome
Citrate cycle, first carbon oxidation, oxaloacetate => 2-oxoglutarate (M00010)
Citrate cycle, second carbon oxidation, 2-oxoglutarate => oxaloacetate (M00011)
Gluconeogenesis, oxaloacetate => fructose-6P (M00003)
Pyruvate oxidation, pyruvate => acetyl-CoA (M00307)
